Cell Envelope Biosynthesis in Lactobacillus lindneri TMW 1 481
Subsystem of EMBL GEMs Lactobacillus lindneri TMW 1 481, a genome-scale metabolic model of Lactobacillus lindneri TMW 1 481. It holds 99 reactions and 24 genes.
The model file names no subsystems; reactions are grouped by the subsystem or pathway that their identifiers have in BiGG, VMH, KEGG or MetaCyc, so a group may be only a fragment of its pathway.

1. 3-oxoacyl-[acyl-carrier-protein] reductase (n-C4:0) (3OAR40), EC 1.1.1.100
   Acetoacetyl-ACP + H+ + NADPH ⇌ (3R)-3-Hydroxyacyl-[acyl-carrier protein] + NADP+  (cytosol)
   Genes: fabG [WP_054645970_1]

2. 3-hydroxyacyl-[acyl-carrier-protein] dehydratase (n-C4:0) (3HAD40), EC 4.2.1.58
   (3R)-3-Hydroxyacyl-[acyl-carrier protein] → But-2-enoyl-[acyl-carrier protein] + H2O  (cytosol)
   Genes: fabZ [WP_054645974_1]

3. Enoyl-[acyl-carrier-protein] reductase (NADH) (n-C4:0) (EAR40x), EC 2.3.1.-
   But-2-enoyl-[acyl-carrier protein] + H+ + NADH → Butyryl-ACP (n-C4:0ACP) + NAD+  (cytosol)
   Genes: fabI [WP_054645965_1] or AYR60_RS01060 [WP_065866122_1]

4. 3-oxoacyl-[acyl-carrier-protein] synthase (n-C6:0) (3OAS60), EC 2.3.1.86
   Butyryl-ACP (n-C4:0ACP) + H+ + Malonyl-[acyl-carrier protein] → 3-Oxohexanoyl-[acyl-carrier protein] + Acyl carrier protein + CO2  (cytosol)
   Genes: AYR60_RS02980 [WP_056997714_1] or fabF [WP_078775170_1]

5. 3-oxoacyl-[acyl-carrier-protein] reductase (n-C6:0) (3OAR60), EC 2.3.1.86
   3-Oxohexanoyl-[acyl-carrier protein] + H+ + NADPH ⇌ (R)-3-Hydroxyhexanoyl-[acyl-carrier protein] + NADP+  (cytosol)
   Genes: fabG [WP_054645970_1]

6. 3-hydroxyacyl-[acyl-carrier-protein] dehydratase (n-C6:0) (3HAD60), EC 4.2.1.59
   (R)-3-Hydroxyhexanoyl-[acyl-carrier protein] → H2O + Trans-Hex-2-enoyl-[acyl-carrier protein]  (cytosol)
   Genes: fabZ [WP_054645974_1]

7. Enoyl-[acyl-carrier-protein] reductase (NADH) (n-C6:0) (EAR60x), EC 2.3.1.-
   H+ + NADH + Trans-Hex-2-enoyl-[acyl-carrier protein] → Hexanoyl-ACP (n-C6:0ACP) + NAD+  (cytosol)
   Genes: fabI [WP_054645965_1] or AYR60_RS01060 [WP_065866122_1]

8. 3-oxoacyl-[acyl-carrier-protein] synthase (n-C8:0) (3OAS80), EC 2.3.1.86
   H+ + Hexanoyl-ACP (n-C6:0ACP) + Malonyl-[acyl-carrier protein] → 3-Oxooctanoyl-[acyl-carrier protein] + Acyl carrier protein + CO2  (cytosol)
   Genes: AYR60_RS02980 [WP_056997714_1] or fabF [WP_078775170_1]

9. 3-oxoacyl-[acyl-carrier-protein] reductase (n-C8:0) (3OAR80), EC 2.3.1.86
   3-Oxooctanoyl-[acyl-carrier protein] + H+ + NADPH ⇌ (R)-3-Hydroxyoctanoyl-[acyl-carrier protein] + NADP+  (cytosol)
   Genes: fabG [WP_054645970_1]

10. 3-hydroxyacyl-[acyl-carrier-protein] dehydratase (n-C8:0) (3HAD80), EC 4.2.1.59
   (R)-3-Hydroxyoctanoyl-[acyl-carrier protein] → H2O + Trans-Oct-2-enoyl-[acyl-carrier protein]  (cytosol)
   Genes: fabZ [WP_054645974_1]

11. Enoyl-[acyl-carrier-protein] reductase (NADH) (n-C8:0) (EAR80x), EC 2.3.1.-
   H+ + NADH + Trans-Oct-2-enoyl-[acyl-carrier protein] → NAD+ + Octanoyl-ACP (n-C8:0ACP)  (cytosol)
   Genes: fabI [WP_054645965_1] or AYR60_RS01060 [WP_065866122_1]

12. 3-oxoacyl-[acyl-carrier-protein] synthase (n-C10:0) (3OAS100), EC 2.3.1.86
   H+ + Malonyl-[acyl-carrier protein] + Octanoyl-ACP (n-C8:0ACP) → 3-Oxodecanoyl-[acyl-carrier protein] + Acyl carrier protein + CO2  (cytosol)
   Genes: AYR60_RS02980 [WP_056997714_1] or fabF [WP_078775170_1]

13. 3-oxoacyl-[acyl-carrier-protein] reductase (n-C10:0) (3OAR100), EC 2.3.1.86
   3-Oxodecanoyl-[acyl-carrier protein] + H+ + NADPH ⇌ (R)-3-Hydroxydecanoyl-[acyl-carrier protein] + NADP+  (cytosol)
   Genes: fabG [WP_054645970_1]

14. 3-hydroxyacyl-[acyl-carrier-protein] dehydratase (n-C10:0) (3HAD100), EC 4.2.1.59
   (R)-3-Hydroxydecanoyl-[acyl-carrier protein] → H2O + Trans-Dec-2-enoyl-[acyl-carrier protein]  (cytosol)
   Genes: fabZ [WP_054645974_1]

15. Enoyl-[acyl-carrier-protein] reductase (NADH) (n-C10:0) (EAR100x), EC 2.3.1.-
   H+ + NADH + Trans-Dec-2-enoyl-[acyl-carrier protein] → Decanoyl-ACP (n-C10:0ACP) + NAD+  (cytosol)
   Genes: fabI [WP_054645965_1] or AYR60_RS01060 [WP_065866122_1]

16. 3-oxoacyl-[acyl-carrier-protein] synthase (n-C12:0) (3OAS120), EC 2.3.1.86
   Decanoyl-ACP (n-C10:0ACP) + H+ + Malonyl-[acyl-carrier protein] → 3-Oxododecanoyl-[acyl-carrier protein] + Acyl carrier protein + CO2  (cytosol)
   Genes: AYR60_RS02980 [WP_056997714_1] or fabF [WP_078775170_1]

17. 3-oxoacyl-[acyl-carrier-protein] reductase (n-C12:0) (3OAR120), EC 2.3.1.86
   3-Oxododecanoyl-[acyl-carrier protein] + H+ + NADPH ⇌ (R)-3-Hydroxydodecanoyl-[acyl-carrier protein] + NADP+  (cytosol)
   Genes: fabG [WP_054645970_1]

18. 3-hydroxyacyl-[acyl-carrier-protein] dehydratase (n-C12:0) (3HAD120), EC 4.2.1.59
   (R)-3-Hydroxydodecanoyl-[acyl-carrier protein] → H2O + Trans-Dodec-2-enoyl-[acyl-carrier protein]  (cytosol)
   Genes: fabZ [WP_054645974_1]

19. Enoyl-[acyl-carrier-protein] reductase (NADH) (n-C12:0) (EAR120x), EC 2.3.1.-
   H+ + NADH + Trans-Dodec-2-enoyl-[acyl-carrier protein] → Dodecanoyl-ACP (n-C12:0ACP) + NAD+  (cytosol)
   Genes: fabI [WP_054645965_1] or AYR60_RS01060 [WP_065866122_1]

20. 3-oxoacyl-[acyl-carrier-protein] synthase (n-C14:0) (3OAS140), EC 2.3.1.86
   Dodecanoyl-ACP (n-C12:0ACP) + H+ + Malonyl-[acyl-carrier protein] → 3-Oxotetradecanoyl-[acyl-carrier protein] + Acyl carrier protein + CO2  (cytosol)
   Genes: AYR60_RS02980 [WP_056997714_1] or fabF [WP_078775170_1]

21. 3-oxoacyl-[acyl-carrier-protein] reductase (n-C14:0) (3OAR140), EC 2.3.1.86
   3-Oxotetradecanoyl-[acyl-carrier protein] + H+ + NADPH ⇌ (R)-3-Hydroxytetradecanoyl-[acyl-carrier protein] + NADP+  (cytosol)
   Genes: fabG [WP_054645970_1]

22. 3-hydroxyacyl-[acyl-carrier-protein] dehydratase (n-C14:0) (3HAD140), EC 4.2.1.59
   (R)-3-Hydroxytetradecanoyl-[acyl-carrier protein] → H2O + Trans-Tetradec-2-enoyl-[acyl-carrier protein]  (cytosol)
   Genes: fabZ [WP_054645974_1]

23. Enoyl-[acyl-carrier-protein] reductase (NADH) (n-C14:0) (EAR140x), EC 2.3.1.-
   H+ + NADH + Trans-Tetradec-2-enoyl-[acyl-carrier protein] → Myristoyl-ACP (n-C14:0ACP) + NAD+  (cytosol)
   Genes: fabI [WP_054645965_1] or AYR60_RS01060 [WP_065866122_1]

24. 3-oxoacyl-[acyl-carrier-protein] synthase (n-C16:0) (3OAS160), EC 2.3.1.86
   H+ + Malonyl-[acyl-carrier protein] + Myristoyl-ACP (n-C14:0ACP) → 3-Oxohexadecanoyl-[acyl-carrier protein] + Acyl carrier protein + CO2  (cytosol)
   Genes: AYR60_RS02980 [WP_056997714_1] or fabF [WP_078775170_1]

25. 3-oxoacyl-[acyl-carrier-protein] reductase (n-C16:0) (3OAR160), EC 2.3.1.86
   3-Oxohexadecanoyl-[acyl-carrier protein] + H+ + NADPH ⇌ R-3-hydroxypalmitoyl-[acyl-carrier protein] + NADP+  (cytosol)
   Genes: fabG [WP_054645970_1]

26. 3-hydroxyacyl-[acyl-carrier-protein] dehydratase (n-C16:0) (3HAD160), EC 4.2.1.59
   R-3-hydroxypalmitoyl-[acyl-carrier protein] → H2O + Trans-Hexadec-2-enoyl-[acyl-carrier protein]  (cytosol)
   Genes: fabZ [WP_054645974_1]

27. Enoyl-[acyl-carrier-protein] reductase (NADH) (n-C16:0) (EAR160x), EC 1.3.1.9
   H+ + NADH + Trans-Hexadec-2-enoyl-[acyl-carrier protein] → NAD+ + Palmitoyl-ACP (n-C16:0ACP)  (cytosol)
   Genes: fabI [WP_054645965_1] or AYR60_RS01060 [WP_065866122_1]

28. 3-oxoacyl-[acyl-carrier-protein] synthase (n-C18:0) (3OAS180), EC 2.3.1.41
   H+ + Malonyl-[acyl-carrier protein] + Palmitoyl-ACP (n-C16:0ACP) → 3-Oxooctadecanoyl-[acyl-carrier protein] + Acyl carrier protein + CO2  (cytosol)
   Genes: AYR60_RS02980 [WP_056997714_1] or fabF [WP_078775170_1]

29. 3-oxoacyl-[acyl-carrier-protein] reductase (n-C18:0) (3OAR180), EC 1.1.1.100
   3-Oxooctadecanoyl-[acyl-carrier protein] + H+ + NADPH ⇌ (R)-3-Hydroxyoctadecanoyl-[acyl-carrier protein] + NADP+  (cytosol)
   Genes: fabG [WP_054645970_1]

30. 3-hydroxyacyl-[acyl-carrier-protein] dehydratase (n-C18:0) (3HAD180), EC 4.2.1.61
   (R)-3-Hydroxyoctadecanoyl-[acyl-carrier protein] → H2O + Trans-octadec-2-enoyl-[acyl-carrier protein]  (cytosol)
   Genes: fabZ [WP_054645974_1]

31. Enoyl-[acyl-carrier-protein] reductase (NADH) (n-C18:0) (EAR180x), EC 1.3.1.9
   H+ + NADH + Trans-octadec-2-enoyl-[acyl-carrier protein] → NAD+ + Octadecanoyl-ACP (n-C18:0ACP)  (cytosol)
   Genes: fabI [WP_054645965_1] or AYR60_RS01060 [WP_065866122_1]

32. Enoyl-[acyl-carrier-protein] reductase (NADPH) (n-C18:0) (EAR180y), EC 1.3.1.10
   H+ + NADPH + Trans-octadec-2-enoyl-[acyl-carrier protein] → NADP+ + Octadecanoyl-ACP (n-C18:0ACP)  (cytosol)
   Genes: fabI [WP_054645965_1]

33. Acyl-[acyl-carrier-protein] synthetase (n-C14:0) (AACPS1), EC 6.2.1.20
   Acyl carrier protein + ATP + Tetradecanoate (n-C14:0) → AMP + Myristoyl-ACP (n-C14:0ACP) + Diphosphate  (cytosol)

34. Acyl-[acyl-carrier-protein] synthetase  (n-C14:1) (AACPS2), EC 6.2.1.20
   Acyl carrier protein + ATP + Tetradecenoate (n-C14:1) → AMP + Diphosphate + Cis-tetradec-7-enoyl-[acyl-carrier protein] (n-C14:1)  (cytosol)

35. 3-oxoacyl-[acyl-carrier-protein] synthase (n-C16:1) (3OAS161), EC 2.3.1.41
   H+ + Malonyl-[acyl-carrier protein] + Cis-tetradec-7-enoyl-[acyl-carrier protein] (n-C14:1) → 3-oxo-cis-palm-9-eoyl-[acyl-carrier protein] + Acyl carrier protein + CO2  (cytosol)
   Genes: AYR60_RS02980 [WP_056997714_1] or fabF [WP_078775170_1]

36. 3-oxoacyl-[acyl-carrier-protein] reductase (n-C16:1) (3OAR161), EC 1.1.1.100
   3-oxo-cis-palm-9-eoyl-[acyl-carrier protein] + H+ + NADPH → (R)-3-hydroxy-cis-palm-9-eoyl-[acyl-carrier protein] + NADP+  (cytosol)
   Genes: fabG [WP_054645970_1]

37. 3-hydroxyacyl-[acyl-carrier-protein] dehydratase (n-C16:1) (3HAD161), EC 4.2.1.61
   (R)-3-hydroxy-cis-palm-9-eoyl-[acyl-carrier protein] → H2O + Trans-3-cis-9-palmitoleoyl-[acyl-carrier protein]  (cytosol)
   Genes: fabZ [WP_054645974_1]

38. Enoyl-[acyl-carrier-protein] reductase (NADH) (n-C16:1) (EAR161x), EC 1.3.1.9
   H+ + NADH + Trans-3-cis-9-palmitoleoyl-[acyl-carrier protein] → Cis-hexadec-9-enoyl-[acyl-carrier protein] (n-C16:1) + NAD+  (cytosol)
   Genes: fabI [WP_054645965_1] or AYR60_RS01060 [WP_065866122_1]

39. 3-oxoacyl-[acyl-carrier-protein] synthase (n-C18:1) (3OAS181), EC 2.3.1.179
   H+ + Cis-hexadec-9-enoyl-[acyl-carrier protein] (n-C16:1) + Malonyl-[acyl-carrier protein] → 3-oxo-cis-vacc-11-enoyl-[acyl-carrier protein] + Acyl carrier protein + CO2  (cytosol)
   Genes: AYR60_RS02980 [WP_056997714_1] or fabF [WP_078775170_1]

40. 3-oxoacyl-[acyl-carrier-protein] reductase (n-C18:1) (3OAR181), EC 1.1.1.100
   3-oxo-cis-vacc-11-enoyl-[acyl-carrier protein] + H+ + NADPH → (R)-3-hydroxy-cis-vacc-11-enoyl-[acyl-carrier protein] + NADP+  (cytosol)
   Genes: fabG [WP_054645970_1]

41. 3-hydroxyacyl-[acyl-carrier-protein] dehydratase (n-C18:1) (3HAD181), EC 4.2.1.61
   (R)-3-hydroxy-cis-vacc-11-enoyl-[acyl-carrier protein] → H2O + Trans-3-cis-11-vacceoyl-[acyl-carrier protein]  (cytosol)
   Genes: fabZ [WP_054645974_1]

42. Enoyl-[acyl-carrier-protein] reductase (NADH) (n-C18:1) (EAR181x), EC 1.3.1.9
   H+ + NADH + Trans-3-cis-11-vacceoyl-[acyl-carrier protein] → NAD+ + Cis-octadec-11-enoyl-[acyl-carrier protein] (n-C18:1)  (cytosol)
   Genes: fabI [WP_054645965_1] or AYR60_RS01060 [WP_065866122_1]

43. Enoyl-[acyl-carrier-protein] reductase (NADPH) (n-C18:1) (EAR181y), EC 1.3.1.10
   H+ + NADPH + Trans-3-cis-11-vacceoyl-[acyl-carrier protein] → NADP+ + Cis-octadec-11-enoyl-[acyl-carrier protein] (n-C18:1)  (cytosol)
   Genes: fabI [WP_054645965_1]

44. Acyl-[acyl-carrier-protein] synthetase  (n-C16:0) (AACPS3), EC 6.2.1.20
   Acyl carrier protein + ATP + Hexadecanoate (n-C16:0) → AMP + Palmitoyl-ACP (n-C16:0ACP) + Diphosphate  (cytosol)

45. Acyl-[acyl-carrier-protein] synthetase  (n-C16:1) (AACPS4)
   Acyl carrier protein + ATP + Hexadecenoate (n-C16:1) → AMP + Cis-hexadec-9-enoyl-[acyl-carrier protein] (n-C16:1) + Diphosphate  (cytosol)

46. Acyl-[acyl-carrier-protein] synthetase  (n-C18:1) (AACPS5)
   Acyl carrier protein + ATP + Octadecenoate (n-C18:1) → AMP + Cis-octadec-11-enoyl-[acyl-carrier protein] (n-C18:1) + Diphosphate  (cytosol)

47. Acyl-[acyl-carrier-protein] synthetase  (n-C18:0) (AACPS6), EC 6.2.1.20
   Acyl carrier protein + ATP + Octadecanoate (n-C18:0) → AMP + Octadecanoyl-ACP (n-C18:0ACP) + Diphosphate  (cytosol)

48. Acyl-[acyl-carrier-protein] synthetase  (n-C12:0) (AACPS7), EC 6.2.1.
   Acyl carrier protein + ATP + Dodecanoate (n-C12:0) → AMP + Dodecanoyl-ACP (n-C12:0ACP) + Diphosphate  (cytosol)

49. Acyl-[acyl-carrier-protein] synthetase  (n-C10:0) (AACPS8), EC 6.2.1.20
   Acyl carrier protein + ATP + Decanoate (n-C10:0) → AMP + Decanoyl-ACP (n-C10:0ACP) + Diphosphate  (cytosol)

50. Enoyl-[acyl-carrier-protein] reductase (NADPH) (n-C16:1) (EAR161y), EC 1.3.1.10
   H+ + NADPH + Trans-3-cis-9-palmitoleoyl-[acyl-carrier protein] → Cis-hexadec-9-enoyl-[acyl-carrier protein] (n-C16:1) + NADP+  (cytosol)
   Genes: fabI [WP_054645965_1]

51. Enoyl-[acyl-carrier-protein] reductase (NADPH) (n-C16:0) (EAR160y), EC 1.3.1.10
   H+ + NADPH + Trans-Hexadec-2-enoyl-[acyl-carrier protein] → NADP+ + Palmitoyl-ACP (n-C16:0ACP)  (cytosol)
   Genes: fabI [WP_054645965_1]

52. Enoyl-[acyl-carrier-protein] reductase (NADPH) (n-C14:0) (EAR140y), EC 2.3.1.86
   H+ + NADPH + Trans-Tetradec-2-enoyl-[acyl-carrier protein] → Myristoyl-ACP (n-C14:0ACP) + NADP+  (cytosol)
   Genes: fabI [WP_054645965_1]

53. Enoyl-[acyl-carrier-protein] reductase (NADPH) (n-C12:0) (EAR120y), EC 2.3.1.86
   H+ + NADPH + Trans-Dodec-2-enoyl-[acyl-carrier protein] → Dodecanoyl-ACP (n-C12:0ACP) + NADP+  (cytosol)
   Genes: fabI [WP_054645965_1]

54. Enoyl-[acyl-carrier-protein] reductase (NADPH) (n-C10:0) (EAR100y), EC 2.3.1.86
   H+ + NADPH + Trans-Dec-2-enoyl-[acyl-carrier protein] → Decanoyl-ACP (n-C10:0ACP) + NADP+  (cytosol)
   Genes: fabI [WP_054645965_1]

55. Trans-2-decenoyl-ACP isomerase (T2DECAI)
   Trans-Dec-2-enoyl-[acyl-carrier protein] ⇌ Cis-dec-3-enoyl-[acyl-carrier protein] (n-C10:1)  (cytosol)

56. 3-oxoacyl-[acyl-carrier-protein] synthase (n-C12:1) (3OAS121), EC 2.3.1.41
   Cis-dec-3-enoyl-[acyl-carrier protein] (n-C10:1) + H+ + Malonyl-[acyl-carrier protein] → 3-oxo-cis-dodec-5-enoyl-[acyl-carrier protein] + Acyl carrier protein + CO2  (cytosol)
   Genes: AYR60_RS02980 [WP_056997714_1] or fabF [WP_078775170_1]

57. 3-oxoacyl-[acyl-carrier-protein] reductase (n-C12:1) (3OAR121), EC 1.1.1.100
   3-oxo-cis-dodec-5-enoyl-[acyl-carrier protein] + H+ + NADPH → (R)-3-hydroxy-cis-dodec-5-enoyl-[acyl-carrier protein] + NADP+  (cytosol)
   Genes: fabG [WP_054645970_1]

58. 3-hydroxyacyl-[acyl-carrier-protein] dehydratase (n-C12:1) (3HAD121), EC 4.2.1.61
   (R)-3-hydroxy-cis-dodec-5-enoyl-[acyl-carrier protein] → H2O + Trans-3-cis-5-dodecenoyl-[acyl-carrier protein]  (cytosol)
   Genes: fabZ [WP_054645974_1]

59. Enoyl-[acyl-carrier-protein] reductase (NADH) (n-C12:1) (EAR121x), EC 1.3.1.9
   H+ + NADH + Trans-3-cis-5-dodecenoyl-[acyl-carrier protein] → Cis-dodec-5-enoyl-[acyl-carrier protein] (n-C12:1) + NAD+  (cytosol)
   Genes: fabI [WP_054645965_1] or AYR60_RS01060 [WP_065866122_1]

60. 3-oxoacyl-[acyl-carrier-protein] synthase (n-C14:1) (3OAS141), EC 2.3.1.41
   Cis-dodec-5-enoyl-[acyl-carrier protein] (n-C12:1) + H+ + Malonyl-[acyl-carrier protein] → 3-oxo-cis-myristol-7-eoyl-[acyl-carrier protein] + Acyl carrier protein + CO2  (cytosol)
   Genes: AYR60_RS02980 [WP_056997714_1] or fabF [WP_078775170_1]

61. 3-oxoacyl-[acyl-carrier-protein] reductase (n-C14:1) (3OAR141), EC 1.1.1.100
   3-oxo-cis-myristol-7-eoyl-[acyl-carrier protein] + H+ + NADPH → (R)-3-hydroxy-cis-myristol-7-eoyl-[acyl-carrier protein] + NADP+  (cytosol)
   Genes: fabG [WP_054645970_1]

62. 3-hydroxyacyl-[acyl-carrier-protein] dehydratase (n-C14:1) (3HAD141), EC 4.2.1.61
   (R)-3-hydroxy-cis-myristol-7-eoyl-[acyl-carrier protein] → H2O + Trans-3-cis-7-myristoleoyl-[acyl-carrier protein]  (cytosol)
   Genes: fabZ [WP_054645974_1]

63. Enoyl-[acyl-carrier-protein] reductase (NADH) (n-C14:1) (EAR141x), EC 1.3.1.9
   H+ + NADH + Trans-3-cis-7-myristoleoyl-[acyl-carrier protein] → NAD+ + Cis-tetradec-7-enoyl-[acyl-carrier protein] (n-C14:1)  (cytosol)
   Genes: fabI [WP_054645965_1] or AYR60_RS01060 [WP_065866122_1]

64. Enoyl-[acyl-carrier-protein] reductase (NADPH) (n-C14:1) (EAR141y), EC 1.3.1.10
   H+ + NADPH + Trans-3-cis-7-myristoleoyl-[acyl-carrier protein] → NADP+ + Cis-tetradec-7-enoyl-[acyl-carrier protein] (n-C14:1)  (cytosol)
   Genes: fabI [WP_054645965_1]

65. Enoyl-[acyl-carrier-protein] reductase (NADPH) (n-C12:1) (EAR121y), EC 1.3.1.10
   H+ + NADPH + Trans-3-cis-5-dodecenoyl-[acyl-carrier protein] → Cis-dodec-5-enoyl-[acyl-carrier protein] (n-C12:1) + NADP+  (cytosol)
   Genes: fabI [WP_054645965_1]

66. Enoyl-[acyl-carrier-protein] reductase (NADPH) (n-C8:0) (EAR80y), EC 2.3.1.86
   H+ + NADPH + Trans-Oct-2-enoyl-[acyl-carrier protein] → NADP+ + Octanoyl-ACP (n-C8:0ACP)  (cytosol)
   Genes: fabI [WP_054645965_1]

67. Enoyl-[acyl-carrier-protein] reductase (NADPH) (n-C6:0) (EAR60y), EC 2.3.1.86
   H+ + NADPH + Trans-Hex-2-enoyl-[acyl-carrier protein] → Hexanoyl-ACP (n-C6:0ACP) + NADP+  (cytosol)
   Genes: fabI [WP_054645965_1]

68. Enoyl-[acyl-carrier-protein] reductase (NADPH) (n-C4:0) (EAR40y), EC 2.3.1.86
   But-2-enoyl-[acyl-carrier protein] + H+ + NADPH → Butyryl-ACP (n-C4:0ACP) + NADP+  (cytosol)
   Genes: fabI [WP_054645965_1]

69. D-alanine-D-alanine ligase (reversible) (ALAALAr), EC 6.3.2.4
   2 D-Alanine + ATP ⇌ ADP + D-Alanyl-D-alanine + H+ + Phosphate  (cytosol)
   Genes: AYR60_RS06260 [WP_054646337_1]

70. UDP-N-acetylmuramoyl-L-alanyl-D-glutamyl-meso-2,6-diaminopimeloyl-D-alanyl-D-alanine synthetase (UGMDDS), EC 6.3.2.10
   D-Alanyl-D-alanine + ATP + UDP-N-acetylmuramoyl-L-alanyl-D-gamma-glutamyl-meso-2,6-diaminopimelate → ADP + H+ + Phosphate + UDP-N-acetylmuramoyl-L-alanyl-D-glutamyl-meso-2,6-diaminopimeloyl-D-alanyl-D-alanine  (cytosol)
   Genes: AYR60_RS00310 [WP_065866110_1]

71. Phospho-N-acetylmuramoyl-pentapeptide-transferase (meso-2,6-diaminopimelate) (PAPPT3), EC 2.7.8.13
   Undecaprenyl phosphate + UDP-N-acetylmuramoyl-L-alanyl-D-glutamyl-meso-2,6-diaminopimeloyl-D-alanyl-D-alanine → Undecaprenyl-diphospho-N-acetylmuramoyl-L-alanyl-D-glutamyl-meso-2,6-diaminopimeloyl-D-alanyl-D-alanine + UMP  (cytosol)
   Genes: mraY [WP_054646693_1]

72. UDP-N-acetylglucosamine-N-acetylmuramyl-(pentapeptide)pyrophosphoryl-undecaprenol N-acetylglucosamine transferase (UAGPT3), EC 2.4.1.227
   UDP-N-acetyl-D-glucosamine + Undecaprenyl-diphospho-N-acetylmuramoyl-L-alanyl-D-glutamyl-meso-2,6-diaminopimeloyl-D-alanyl-D-alanine → H+ + Undecaprenyl-diphospho-N-acetylmuramoyl-(N-acetylglucosamine)-L-ala-D-glu-meso-2,6-diaminopimeloyl-D-ala-D-ala + UDP  (cytosol)
   Genes: murG [WP_054646692_1]

73. Fatty-acid-CoA thioesterase (decanoate) (FACOAE100), EC 3.1.2.2
   Decanoyl-CoA (n-C10:0CoA) + H2O → CoA + Decanoate (n-C10:0) + H+  (cytosol)

74. Fatty-acid-CoA ligase (tetradecenoate transport via vectoral Co-A coupling) (FACOAL141t2pp)
   ATP [cytosol] + CoA [cytosol] + H+ [periplasm] + Tetradecenoate (n-C14:1) [periplasm] → AMP [cytosol] + H+ [cytosol] + Diphosphate [cytosol] + Tetradecenoyl-CoA (n-C14:1CoA) [cytosol]

75. Fatty-acid-CoA thioesterase (tetradecenoate) (FACOAE141)
   H2O + Tetradecenoyl-CoA (n-C14:1CoA) → CoA + H+ + Tetradecenoate (n-C14:1)  (cytosol)

76. Fatty-acid-CoA ligase (hexadecenoate transport via vectoral Co-A coupling) (FACOAL161t2pp)
   ATP [cytosol] + CoA [cytosol] + H+ [periplasm] + Hexadecenoate (n-C16:1) [periplasm] → AMP [cytosol] + H+ [cytosol] + Hexadecenoyl-CoA (n-C16:1CoA) [cytosol] + Diphosphate [cytosol]

77. Fatty-acid-CoA thioesterase (hexadecenoate) (FACOAE161)
   H2O + Hexadecenoyl-CoA (n-C16:1CoA) → CoA + H+ + Hexadecenoate (n-C16:1)  (cytosol)

78. Glucosamine-1-phosphate N-acetyltransferase (G1PACT), EC 2.3.1.157
   Acetyl-CoA + D-Glucosamine 1-phosphate → N-Acetyl-D-glucosamine 1-phosphate + CoA + H+  (cytosol)
   Genes: glmU [WP_065866111_1]

79. UDP-N-acetylglucosamine diphosphorylase (UAGDP), EC 2.7.7.23
   N-Acetyl-D-glucosamine 1-phosphate + H+ + UTP → Diphosphate + UDP-N-acetyl-D-glucosamine  (cytosol)
   Genes: glmU [WP_065866111_1]

80. UDP-N-acetylglucosamine 1-carboxyvinyltransferase (UAGCVT), EC 2.5.1.7
   Phosphoenolpyruvate + UDP-N-acetyl-D-glucosamine → Phosphate + UDP-N-acetyl-3-O-(1-carboxyvinyl)-D-glucosamine  (cytosol)
   Genes: murA [WP_056997531_1] or murA [WP_065866239_1]

81. UDP-N-acetylenolpyruvoylglucosamine reductase (UAPGR), EC 1.3.1.98
   H+ + NADPH + UDP-N-acetyl-3-O-(1-carboxyvinyl)-D-glucosamine → NADP+ + UDP-N-acetylmuramate  (cytosol)
   Genes: murB [WP_056997665_1]

82. UDP-N-acetylmuramoyl-L-alanine synthetase (UAMAS), EC 6.3.2.8
   L-Alanine + ATP + UDP-N-acetylmuramate → ADP + H+ + Phosphate + UDP-N-acetylmuramoyl-L-alanine  (cytosol)
   Genes: WP_065868726.1

83. UDP-N-acetylmuramoyl-L-alanyl-D-glutamate synthetase (UAMAGS), EC 6.3.2.9
   ATP + D-Glutamate + UDP-N-acetylmuramoyl-L-alanine → ADP + H+ + Phosphate + UDP-N-acetylmuramoyl-L-alanyl-D-glutamate  (cytosol)
   Genes: murD [WP_056997751_1]

84. UDP-N-acetylmuramoyl-L-alanyl-D-glutamyl-meso-2,6-diaminopimelate synthetase (UAAGDS), EC 6.3.2.13
   Meso-2,6-Diaminoheptanedioate + ATP + UDP-N-acetylmuramoyl-L-alanyl-D-glutamate → ADP + H+ + Phosphate + UDP-N-acetylmuramoyl-L-alanyl-D-gamma-glutamyl-meso-2,6-diaminopimelate  (cytosol)
   Genes: AYR60_RS05840 [WP_054646275_1] or WP_056997643.1 or AYR60_RS06365 [WP_056997656_1]

85. UTP-glucose-1-phosphate uridylyltransferase (irreversible) (GALUi), EC 2.7.7.9
   D-Glucose 1-phosphate + H+ + UTP → Diphosphate + UDPglucose  (cytosol)
   Genes: galU [WP_054646424_1]

86. Glutamine-fructose-6-phosphate transaminase (GF6PTA), EC 2.6.1.16
   D-Fructose 6-phosphate + L-Glutamine → D-Glucosamine 6-phosphate + L-Glutamate  (cytosol)
   Genes: glmS [WP_065866262_1]

87. Phosphoglucosamine mutase (PGAMT), EC 5.4.2.10
   D-Glucosamine 1-phosphate ⇌ D-Glucosamine 6-phosphate  (cytosol)
   Genes: glmM [WP_065866264_1]

88. Glutamate racemase (GLUR), EC 5.1.1.3
   D-Glutamate ⇌ L-Glutamate  (cytosol)
   Genes: murI [WP_054646303_1]

89. Murein D,D-carboxypeptidase (murein5p3p) (periplasm) (MDDCP5ex), EC 3.4.16.4
   H2O + Two linked disacharide pentapeptide and tripeptide murein units (uncrosslinked, middle of chain) → D-Alanine + Two linked disacharide tetrapeptide and tripeptide murein units (uncrosslinked, middle of chain)  (extracellular space)
   Genes: WP_054646808.1

90. Murein polymerizing transglycosylase (MPTGex)
   2 Undecaprenyl-diphospho-N-acetylmuramoyl-(N-acetylglucosamine)-L-ala-D-glu-meso-2,6-diaminopimeloyl-D-ala-D-ala → 2 H+ + Two linked disacharide pentapeptide murein units (uncrosslinked, middle of chain) + 2 Undecaprenyl diphosphate  (extracellular space)
   Genes: AYR60_RS05810 [WP_056997640_1]

91. Murein crosslinking transpeptidase 1A:(A2pm->D-ala) (periplasm) (MCTP1Aex)
   Two linked disacharide pentapeptide murein units (uncrosslinked, middle of chain) → D-Alanine + Two disacharide linked murein units, pentapeptide crosslinked tetrapeptide (A2pm->D-ala) (middle of chain)  (extracellular space)
   Genes: AYR60_RS05810 [WP_056997640_1]

92. Murein D,D-carboxypeptidase (murein5px4p) (periplasm) (MDDCP1ex), EC 3.4.16.4
   H2O + Two disacharide linked murein units, pentapeptide crosslinked tetrapeptide (A2pm->D-ala) (middle of chain) → D-Alanine + Two disacharide linked murein units, tetrapeptide corsslinked tetrapeptide (A2pm->D-ala) (middle of chain)  (extracellular space)
   Genes: WP_054646808.1

93. Murein crosslinking transpeptidase 1B:(A2pm->A2pm) (periplasm) (MCTP1Bex)
   Two linked disacharide pentapeptide murein units (uncrosslinked, middle of chain) → D-Alanyl-D-alanine + Two disacharide linked murein units, pentapeptide corsslinked tripeptide (A2pm->A2pm) (middle of chain)  (extracellular space)
   Genes: AYR60_RS05810 [WP_056997640_1]

94. Murein D,D-carboxypeptidase (murein5p5p) (periplasm) (MDDCP3ex), EC 3.4.16.4
   H2O + Two linked disacharide pentapeptide murein units (uncrosslinked, middle of chain) → D-Alanine + Two linked disacharide pentapeptide and tetrapeptide murein units (uncrosslinked, middle of chain)  (extracellular space)
   Genes: WP_054646808.1

95. Murein D,D-carboxypeptidase (murein5p4p) (periplasm) (MDDCP4ex), EC 3.4.16.4
   H2O + Two linked disacharide pentapeptide and tetrapeptide murein units (uncrosslinked, middle of chain) → D-Alanine + Two linked disacharide tetrapeptide murein units (uncrosslinked, middle of chain)  (extracellular space)
   Genes: WP_054646808.1

96. Murein polymerizing transglycosylase 2 (three linked units) (MPTG2ex)
   Two linked disacharide pentapeptide murein units (uncrosslinked, middle of chain) + Undecaprenyl-diphospho-N-acetylmuramoyl-(N-acetylglucosamine)-L-ala-D-glu-meso-2,6-diaminopimeloyl-D-ala-D-ala → H+ + Three linked disacharide pentapeptide murein units (uncrosslinked, middle of chain) + Undecaprenyl diphosphate  (extracellular space)
   Genes: AYR60_RS05810 [WP_056997640_1]

97. Murein crosslinking transpeptidase 1A:(A2pm->D-ala) (periplasm) (MCTP2Aex)
   Three linked disacharide pentapeptide murein units (uncrosslinked, middle of chain) → 2 D-Alanine + Three disacharide linked murein units (pentapeptide crosslinked tetrapeptide (A2pm->D-ala) tetrapeptide corsslinked tetrapeptide (A2pm->D-ala)) (middle of chain)  (extracellular space)
   Genes: AYR60_RS05810 [WP_056997640_1]

98. Murein D,D-carboxypeptidase (murein5px4px4p) (periplasm) (MDDCP2ex), EC 3.4.16.4
   H2O + Three disacharide linked murein units (pentapeptide crosslinked tetrapeptide (A2pm->D-ala) tetrapeptide corsslinked tetrapeptide (A2pm->D-ala)) (middle of chain) → D-Alanine + Three disacharide linked murein units (tetrapeptide crosslinked tetrapeptide (A2pm->D-ala) & tetrapeptide corsslinked tetrapeptide (A2pm->D-ala)) (middle of chain)  (extracellular space)
   Genes: WP_054646808.1

99. Undecaprenyl-diphosphatase (UDCPDP)
   H2O + Undecaprenyl diphosphate → H+ + Phosphate + Undecaprenyl phosphate  (cytosol)

Genes: fabZ, fabG, AYR60_RS02980, fabF, AYR60_RS06260, fabI, AYR60_RS01060, glmU, galU, glmS, murI, AYR60_RS05810, WP_054646808.1, mraY, glmM, AYR60_RS05840, WP_056997643.1, AYR60_RS06365, murA, murG, murD, WP_065868726.1, murB, AYR60_RS00310